AGORA2 Candidatus Pelagibacter sp IMCC9063: Unassigned
Organism: Candidatus Pelagibacter sp IMCC9063
4 reactions and 3 genes.

1. Propanoate:CoA ligase (AMP-forming) irreversible
   ATP + proton + Propionate → Propinol adenylate + Diphosphate  (cytosol)
   Genes: SAR11G3_RS01740 or SAR11G3_RS04175

2. Propinol Adenylate:Coa Ligase (AMP-Forming) Ec:6.2.1.17 Ec:6.2.1.1
   Propinol adenylate + Coenzyme A ⇌ AMP + proton + Propanoyl-CoA  (cytosol)
   Genes: SAR11G3_RS01740 or SAR11G3_RS04175

3. Isocitrate:NADP+ Oxidoreductase (Decarboxylating) Ec:1.1.1.42
   Isocitrate + Nicotinamide adenine dinucleotide phosphate ⇌ oxalatosuccinate(3-) + proton + Nicotinamide adenine dinucleotide phosphate - reduced  (cytosol)
   Genes: SAR11G3_RS04255

4. Oxalosuccinate:NADP+ Oxidoreductase (Decarboxylating) Ec:1.1.1.42
   oxalatosuccinate(3-) + proton → 2-Oxoglutarate + Carbon dioxide  (cytosol)
   Genes: SAR11G3_RS04255